SRR9275297.asm1 (Gibbons-Lab/2021_microbiome_course_data): Amino acid metabolism: Valine, Leucine and Isoleucine biosynthesis
Organism: an organism or community that the file does not name
3 reactions and 3 genes.
The model file names no subsystems; reactions are grouped by the subsystem or pathway that their identifiers have in BiGG, VMH, KEGG or MetaCyc, so a group may be only a fragment of its pathway.

1. Acetolactate synthase (step 2)
   2-(alpha-Hydroxyethyl)thiamine diphosphate + Pyruvate => (S)-2-Acetolactate + Thiamine diphosphate  (cytosol)
   Genes: k141_15_11 or k141_15_12

2. Ketol-acid reductoisomerase
   (S)-2-Aceto-2-hydroxybutanoate => (R)-3-Hydroxy-3-methyl-2-oxopentanoate  (cytosol)
   Genes: k141_59_57

3. Ketol-acid reductoisomerase, (R)-2,3-Dihydroxy-3-methylpentanoate forming
   (R)-3-Hydroxy-3-methyl-2-oxopentanoate + H+ + NADPH => (R)-2,3-Dihydroxy-3-methylpentanoate + NADP+  (cytosol)
   Genes: k141_59_57